Protein export - Devosia sp. MC521
KEGG pathway devo03060
Organism: Devosia sp. MC521 (Prokaryotes > Bacteria > Alphaproteobacteria > Devosia)
The steps and any description are KEGG's general ones. This genome's genes are matched to them by orthology.
Class: Genetic Information Processing > Folding, sorting and degradation

## Genes
  secY (H4N61_10200): preprotein translocase subunit SecY [K03076]
  secE (H4N61_10370): preprotein translocase subunit SecE [K03073]
  secG (H4N61_07925): preprotein translocase subunit SecG [K03075]
  secD (H4N61_06880): protein translocase subunit SecD [K12257]
  yajC (H4N61_06875): preprotein translocase subunit YajC [K03210]
  yidC (H4N61_13825): membrane protein insertase YidC [K03217]
  secA (H4N61_15585): preprotein translocase subunit SecA [K03070; EC 7.4.2.8]
  secB (H4N61_17300): protein-export chaperone SecB [K03071]
  ffh (H4N61_17155): signal recognition particle protein [K03106; EC 3.6.5.4]
  ffs (H4N61_01665): signal recognition particle sRNA small type [K01983]
  ftsY (H4N61_17130): signal recognition particle-docking protein FtsY [K03110]
  H4N61_06840: twin-arginine translocase TatA/TatE family subunit [K03116]
  tatC (H4N61_06850): twin-arginine translocase subunit TatC [K03118]
  lepB (H4N61_05855): signal peptidase I [K03100; EC 3.4.21.89]
  lspA (H4N61_02125): signal peptidase II [K03101; EC 3.4.23.36]
